Lactobacillus reuteri strain I49 (Tjmoutinho/Lactobacillus): Geraniol degradation
Organism: Limosilactobacillus reuteri
4 reactions and 2 genes.
The model file names no subsystems; reactions are grouped by the subsystem or pathway that their identifiers have in BiGG, VMH, KEGG or MetaCyc, so a group may be only a fragment of its pathway.

reaction | equation | compartment | EC | gene rule | PMID
rxn07875_c: rxn07875 | H2O + NAD + Geranial <-> NADH + 2 H+ + Geranic acid | cytosol | 1.2.1.-, 1.2.1.86 | 1598_._349_._peg_._416 | -
rxn07876_c: rxn07876 | H2O + NAD + (R)-(+)-Citronellal <-> NADH + 2 H+ + Citronellate | cytosol | 1.2.1.- | 1598_._349_._peg_._416 | -
rxn07885_c: rxn07885 | H2O + NAD + (S)-(-)-Citronellal <-> NADH + 2 H+ + Citronellate | cytosol | 1.2.1.- | 1598_._349_._peg_._416 | -
rxn07883_c: 3-hydroxy-5-methylhex-4-enoyl-CoA:NAD+ oxidoreductase | NAD + 3-Hydroxy-5-methylhex-4-enoyl-CoA <-> NADH + H+ + 5-Methyl-3-oxo-4-hexenoyl-CoA | cytosol | 1.1.1.35 | 1598_._349_._peg_._962 | -